One subsystem of EMBL GEMs Clostridium perfringens ATCC 13124, a genome-scale metabolic model of Clostridium perfringens ATCC 13124: 87 reactions and 87 genes.
The model file names no subsystems; reactions are grouped by the subsystem or pathway that their identifiers have in BiGG, VMH, KEGG or MetaCyc, so a group may be only a fragment of its pathway.

1. 3  AMP transport inout via proton symport
   3'-AMP [extracellular space] + H+ [extracellular space] <=> H+ [cytosol] + 3'-AMP [cytosol]

2. 3  CMP transport in via proton symport
   3'-cmp [extracellular space] + H+ [extracellular space] <=> H+ [cytosol] + 3'-cmp [cytosol]

3. Guanosine 3  phsophate transport inout via proton symport
   3'-GMP [extracellular space] + H+ [extracellular space] <=> H+ [cytosol] + 3'-GMP [cytosol]

4. 3  UMP transport in via proton symport
   3'-UMP [extracellular space] + H+ [extracellular space] <=> H+ [cytosol] + 3'-UMP [cytosol]

5. 5 Methylthio D ribose transport inout via proton symport
   5-Methylthio-D-ribose [extracellular space] + H+ [extracellular space] <=> 5-Methylthio-D-ribose [cytosol] + H+ [cytosol]

6. 6 Phospho D gluconate transport inout via proton symport
   H+ [extracellular space] + 6-Phospho-D-gluconate [extracellular space] <=> 6-Phospho-D-gluconate [cytosol] + H+ [cytosol]

7. N-Acetyl-D-glucosamine transport via PEP:Pyr PTS
   Phosphoenolpyruvate [cytosol] + N-Acetyl-D-glucosamine [extracellular space] => N-Acetyl-D-glucosamine 6-phosphate [cytosol] + Pyruvate [cytosol]
   Genes: ptsP [WP_003457916_1] and I6G60_RS06995 [WP_003459789_1] and nagE [WP_003460623_1]

8. Adenosine transport in via proton symport
   Adenosine [extracellular space] + H+ [extracellular space] => Adenosine [cytosol] + H+ [cytosol]
   Genes: WP_003456809.1

9. L-arabinose transport via ABC system, EC 3.6.3.17
   ATP [cytosol] + H2O [cytosol] + L-Arabinose [extracellular space] => ADP [cytosol] + L-Arabinose [cytosol] + H+ [cytosol] + Phosphate [cytosol]

10. L-arabinose transport via proton symport
   L-Arabinose [extracellular space] + H+ [extracellular space] <=> L-Arabinose [cytosol] + H+ [cytosol]
   Genes: WP_011590339.1

11. Calcium efflux  via ABC system, EC 3.6.3, 3.6.3.8
   ATP [cytosol] + Calcium [cytosol] + H2O [cytosol] => ADP [cytosol] + H+ [cytosol] + Phosphate [cytosol] + Calcium [extracellular space]
   Genes: WP_011591038.1

12. Calcium transport inout via proton antiporter
   Calcium [cytosol] + H+ [extracellular space] <=> H+ [cytosol] + Calcium [extracellular space]
   Genes: WP_003470420.1

13. Cadmium transport out via ABC system, EC 3.6.3.46
   ATP [cytosol] + Cadmium [cytosol] + H2O [cytosol] => ADP [cytosol] + H+ [cytosol] + Phosphate [cytosol] + Cadmium [extracellular space]
   Genes: I6G60_RS03685 [WP_011591103_1]

14. Oligo-cellulose (6) transport via ABC system
   ATP [cytosol] + H2O [cytosol] + Cellulose (n=6 repeating units) [extracellular space] => ADP [cytosol] + H+ [cytosol] + Phosphate [cytosol] + Cellulose (n=6 repeating units) [cytosol]

15. Cellobiose transport via PEP:Pyr PTS
   Phosphoenolpyruvate [cytosol] + Cellobiose [extracellular space] => Pyruvate [periplasm] + 6pgg c [cytosol]
   Genes: WP_003470977.1

16. Choline transport via ABC system
   ATP [cytosol] + H2O [cytosol] + Choline [extracellular space] => ADP [cytosol] + Choline [cytosol] + H+ [cytosol] + Phosphate [cytosol]
   Genes: I6G60_RS10700 [WP_003456219_1] and WP_011590244.1

17. Choline sulfate transport in via ABC system
   ATP [cytosol] + H2O [cytosol] + Choline sulfate [extracellular space] => ADP [cytosol] + H+ [cytosol] + Phosphate [cytosol] + Choline sulfate [cytosol]

18. COAt
   CoA [extracellular space] <=> CoA [cytosol]

19. Copper export via ATPase, EC 3.6.3.4
   ATP [cytosol] + Cu2+ [cytosol] + H2O [cytosol] => ADP [cytosol] + H+ [cytosol] + Phosphate [cytosol] + Cu2+ [extracellular space]
   Genes: WP_011590242.1

20. Cytidine transport in via proton symport
   Cytidine [extracellular space] + H+ [extracellular space] => Cytidine [cytosol] + H+ [cytosol]
   Genes: WP_003456809.1 or I6G60_RS08970 [WP_011590735_1]

21. D-alanine transport via proton symport
   D-Alanine [extracellular space] + H+ [extracellular space] <=> D-Alanine [cytosol] + H+ [cytosol]
   Genes: I6G60_RS05525 [WP_003451357_1]

22. D-serine transport via proton symport
   H+ [extracellular space] + D-Serine [extracellular space] <=> H+ [cytosol] + D-Serine [cytosol]

23. Ethanolamine transport inout via proton symport
   Ethanolamine [extracellular space] + H+ [extracellular space] => Ethanolamine [cytosol] + H+ [cytosol]
   Genes: WP_003454016.1

24. Iron (II) transport via ABC system
   ATP [cytosol] + H2O [cytosol] + Fe2+ [extracellular space] => ADP [cytosol] + Fe2+ [cytosol] + H+ [cytosol] + Phosphate [cytosol]
   Genes: ychF [WP_003451384_1] or WP_011590512.1 or era [WP_011591023_1] or (I6G60_RS07050 [WP_003449499_1] and WP_011590932.1) or (WP_003456318.1 and WP_003456366.1)

25. Folate transport via proton simport
   H+ [extracellular space] + Folate [extracellular space] <=> H+ [cytosol] + Folate [cytosol]

26. D-fructose transport via PEP:Pyr PTS
   Phosphoenolpyruvate [cytosol] + D-Fructose [extracellular space] => D-Fructose 1-phosphate [cytosol] + Pyruvate [cytosol]
   Genes: I6G60_RS13570 [WP_011590257_1] or (ptsP [WP_003457916_1] and I6G60_RS06995 [WP_003459789_1] and I6G60_RS13570 [WP_011590257_1])

27. Glucose 1 phosphate transport via phosphate antiport
   2 Phosphate [cytosol] + D-Glucose 1-phosphate [extracellular space] => D-Glucose 1-phosphate [cytosol] + 2 Phosphate [extracellular space]

28. D-galactose transport via ABC system, EC 3.6.3.17
   ATP [cytosol] + H2O [cytosol] + D-Galactose [extracellular space] => ADP [cytosol] + D-Galactose [cytosol] + H+ [cytosol] + Phosphate [cytosol]
   Genes: mglC [WP_003449090_1] and WP_003449162.1 and mglB [WP_003477945_1]

29. D-glucosamine transport via PEP:Pyr PTS
   Phosphoenolpyruvate [cytosol] + D-Glucosamine [extracellular space] => D-Glucosamine 6-phosphate [cytosol] + Pyruvate [cytosol]
   Genes: ptsP [WP_003457916_1] and I6G60_RS06995 [WP_003459789_1] and WP_011009797.1

30. D-gluconate transport via proton symport, reversible
   D-Gluconate [extracellular space] + H+ [extracellular space] <=> D-Gluconate [cytosol] + H+ [cytosol]
   Genes: WP_003465956.1

31. D-glucose transport via PEP:Pyr PTS
   Phosphoenolpyruvate [cytosol] + D-Glucose [extracellular space] => D-Glucose 6-phosphate [cytosol] + Pyruvate [cytosol]
   Genes: WP_003454995.1 and ptsP [WP_003457916_1] and I6G60_RS06995 [WP_003459789_1]

32. L-glutamate transport via ABC system, EC 3.6.3.21
   ATP [cytosol] + H2O [cytosol] + L-Glutamate [extracellular space] => ADP [cytosol] + L-Glutamate [cytosol] + H+ [cytosol] + Phosphate [cytosol]
   Genes: WP_011009923.1 and WP_011590267.1

33. L glutamate transport via proton symport  reversible
   L-Glutamate [extracellular space] + H+ [extracellular space] <=> L-Glutamate [cytosol] + H+ [cytosol]
   Genes: I6G60_RS12605 [WP_003461701_1] or I6G60_RS09610 [WP_011590681_1]

34. Na+/glutamate symport
   L-Glutamate [extracellular space] + Sodium [extracellular space] => L-Glutamate [cytosol] + Sodium [cytosol]
   Genes: WP_003456155.1 or I6G60_RS12605 [WP_003461701_1]

35. Glycerol 3 phosphate transport in via proton symport
   Glycerol 3-phosphate [extracellular space] + H+ [extracellular space] => Glycerol 3-phosphate [cytosol] + H+ [cytosol]
   Genes: pgtP [WP_003458294_1]

36. Glycine betaine transport via ABC system
   ATP [cytosol] + H2O [cytosol] + Glycine betaine [extracellular space] => ADP [cytosol] + Glycine betaine [cytosol] + H+ [cytosol] + Phosphate [cytosol]
   Genes: I6G60_RS10700 [WP_003456219_1] and WP_011590244.1

37. Glycine betaine transport via proton symport, reversible
   Glycine betaine [extracellular space] + H+ [extracellular space] <=> Glycine betaine [cytosol] + H+ [cytosol]

38. Glycerol-3-phosphate : phosphate antiporter
   Phosphate [cytosol] + Glycerol 3-phosphate [extracellular space] => Glycerol 3-phosphate [cytosol] + Phosphate [extracellular space]
   Genes: pgtP [WP_003458294_1]

39. Glycerol transport via uniport (facilitated diffusion)
   Glycerol [extracellular space] => Glycerol [cytosol]
   Genes: I6G60_RS10815 [WP_003463638_1]

40. Hexadecanoate transport via proton symport
   H+ [periplasm] + Hexadecanoate (n-C16:0) [periplasm] => H+ [cytosol] + Hexadecanoate (n-C16:0) [cytosol]

41. L-histidine transport via ABC system, EC 3.6.3.21
   ATP [cytosol] + H2O [cytosol] + L-Histidine [extracellular space] => ADP [cytosol] + H+ [cytosol] + L-Histidine [cytosol] + Phosphate [cytosol]

42. Indoleacetaldehyde transport  extracellular
   Indole 3 acetaldehyde [cytosol] <=> Indole 3 acetaldehyde [extracellular space]

43. L isoleucine reversible transport via proton symport
   H+ [extracellular space] + L-Isoleucine [extracellular space] <=> H+ [cytosol] + L-Isoleucine [cytosol]
   Genes: WP_003458178.1 or WP_003478897.1

44. Inositol transport in via proton symport
   H+ [extracellular space] + Myo-Inositol [extracellular space] <=> H+ [cytosol] + Myo-Inositol [cytosol]

45. Lactose transport via PEP:Pyr PTS
   Phosphoenolpyruvate [cytosol] + Lactose [extracellular space] => Pyruvate [cytosol] + Lactose-6-phosphate [cytosol]

46. L leucine reversible transport via proton symport
   H+ [extracellular space] + L-Leucine [extracellular space] <=> H+ [cytosol] + L-Leucine [cytosol]
   Genes: WP_003458178.1 or WP_003478897.1

47. L-leucine transport in via sodium symport
   L-Leucine [periplasm] + Sodium [periplasm] <=> L-Leucine [cytosol] + Sodium [cytosol]
   Genes: WP_003458178.1

48. Malate HNa lactate antiporter
   L-Lactate [cytosol] + Sodium [cytosol] + 2 H+ [extracellular space] + L-Malate [extracellular space] => 2 H+ [cytosol] + L-Malate [cytosol] + L-Lactate [extracellular space] + Sodium [extracellular space]
   Genes: I6G60_RS02360 [WP_003456822_1]

49. Maltose transport via ABC system, EC 3.6.3.19
   ATP [cytosol] + H2O [cytosol] + Maltose [extracellular space] => ADP [cytosol] + H+ [cytosol] + Maltose [cytosol] + Phosphate [cytosol]

50. Maltotriose transport via ABC system, EC 3.6.3
   ATP [cytosol] + H2O [cytosol] + Maltotriose [extracellular space] => ADP [cytosol] + H+ [cytosol] + Maltotriose [cytosol] + Phosphate [cytosol]

51. MAN1P transport inout via proton symport
   H+ [extracellular space] + D-Mannose 1-phosphate [extracellular space] <=> H+ [cytosol] + D-Mannose 1-phosphate [cytosol]

52. MAN6P transport inout via proton symport
   H+ [extracellular space] + D-Mannose 6-phosphate [extracellular space] <=> H+ [cytosol] + D-Mannose 6-phosphate [cytosol]

53. D-mannose transport via PEP:Pyr PTS
   Phosphoenolpyruvate [cytosol] + D-Mannose [extracellular space] => D-Mannose 6-phosphate [cytosol] + Pyruvate [cytosol]
   Genes: WP_011590755.1

54. Magnesium transport via ABC system, EC 3.6.3.2
   ATP [cytosol] + H2O [cytosol] + Magnesium [extracellular space] => ADP [cytosol] + H+ [cytosol] + Magnesium [cytosol] + Phosphate [cytosol]
   Genes: I6G60_RS02795 [WP_003459363_1]

55. Magnesium transport in/out via permease (no H+)
   Magnesium [extracellular space] => Magnesium [cytosol]
   Genes: mgtE [WP_003452139_1] or I6G60_RS08760 [WP_003477931_1] or I6G60_RS10370 [WP_011590638_1]

56. Sodium proton antiporter (H:NA is 2)
   Sodium [cytosol] + 2 H+ [extracellular space] => 2 H+ [cytosol] + Sodium [extracellular space]
   Genes: I6G60_RS02360 [WP_003456822_1] and I6G60_RS00370 [WP_003458362_1]

57. Nitrate transport in via proton symport
   H+ [extracellular space] + Nitrate [extracellular space] => H+ [cytosol] + Nitrate [cytosol]
   Genes: WP_003479149.1

58. O-antigen unit (O5) translocase
   H+ [periplasm] + Undecaprenyl diphosphate galactose-rhamnose-mannose-abequose-acetyl [cytosol] => H+ [cytosol] + Undecaprenyl diphosphate galactose-rhamnose-mannose-abequose-acetyl [periplasm]

59. O-antigen unit (O5) translocase
   Undecaprenyl diphosphate galactose-rhamnose-mannose-abequose-acetyl [periplasm] => Undecaprenyl diphosphate galactose-rhamnose-mannose-abequose-acetyl [extracellular space]

60. Octadecanoate transport via proton symport
   H+ [periplasm] + Octadecanoate (n-C18:0) [periplasm] => H+ [cytosol] + Octadecanoate (n-C18:0) [cytosol]

61. PACt2r
   H+ [extracellular space] + Phenylacetic acid [extracellular space] <=> H+ [cytosol] + Phenylacetic acid [cytosol]

62. Pdima translocase
   Phthiocerol dimycocerosate A (Mtb) [cytosol] => Phthiocerol dimycocerosate A (Mtb) [extracellular space]

63. Phosphate transport via ABC system, EC 3.6.3.27
   ATP [cytosol] + H2O [cytosol] + Phosphate [extracellular space] => ADP [cytosol] + H+ [cytosol] + 2 Phosphate [cytosol]
   Genes: pstB [WP_003453508_1] or (pstC [WP_003453504_1] and pstB [WP_003453508_1] and pstA [WP_003460575_1] and I6G60_RS13285 [WP_011590282_1])

64. Phosphate transport in/out via three Na+ symporter
   3 Sodium [extracellular space] + Phosphate [extracellular space] => 3 Sodium [cytosol] + Phosphate [cytosol]
   Genes: I6G60_RS03245 [WP_003454505_1]

65. L-proline transport via ABC system
   ATP [cytosol] + H2O [cytosol] + L-Proline [extracellular space] => ADP [cytosol] + H+ [cytosol] + Phosphate [cytosol] + L-Proline [cytosol]
   Genes: I6G60_RS10700 [WP_003456219_1] and WP_011590244.1

66. Putrescine transport via ABC system, EC 3.6.3.31
   ATP [cytosol] + H2O [cytosol] + Putrescine [extracellular space] => ADP [cytosol] + H+ [cytosol] + Phosphate [cytosol] + Putrescine [cytosol]
   Genes: WP_003451178.1 and I6G60_RS05500 [WP_003461855_1] and WP_003462470.1 and WP_011590726.1

67. D-ribose transport via ABC system, EC 3.6.3.17
   ATP [cytosol] + H2O [cytosol] + D-Ribose [extracellular space] => ADP [cytosol] + H+ [cytosol] + Phosphate [cytosol] + D-Ribose [cytosol]
   Genes: rbsD [WP_003456057_1] and I6G60_RS07200 [WP_003456058_1] and I6G60_RS07195 [WP_003456071_1] and WP_011590187.1

68. Riboflavin transport in via proton symport
   H+ [extracellular space] + Riboflavin [extracellular space] => H+ [cytosol] + Riboflavin [cytosol]
   Genes: I6G60_RS04500 [WP_003468145_1]

69. Ferredoxin:NAD oxidoreductase ( 2 protons traslocation)
   3 H+ [cytosol] + NAD+ [cytosol] + Ferredoxin (reduced form 4:2) [cytosol] => NADH [cytosol] + 2 H+ [extracellular space] + Ferredoxin (oxidized form 4:2) [cytosol]
   Genes: WP_003448909.1 and WP_003470383.1 and WP_003470400.1 and WP_003478008.1 and WP_011590665.1 and WP_011590830.1

70. Sulfate transport in via proton symport
   H+ [extracellular space] + Sulfate [extracellular space] => H+ [cytosol] + Sulfate [cytosol]
   Genes: I6G60_RS07950 [WP_003457300_1] or WP_003481572.1

71. Spermidine transport via ABC system, EC 3.6.3.31
   ATP [cytosol] + H2O [cytosol] + Spermidine [extracellular space] => ADP [cytosol] + H+ [cytosol] + Phosphate [cytosol] + Spermidine [cytosol]
   Genes: WP_003451178.1 and I6G60_RS05500 [WP_003461855_1] and WP_003462470.1 and WP_011590726.1

72. Sulfur diffusion
   Sulfur [extracellular space] <=> Sulfur [cytosol]
   Genes: none (spontaneous)

73. Sucrose transport via PEP:Pyr PTS
   Phosphoenolpyruvate [cytosol] + Sucrose [extracellular space] => Pyruvate [cytosol] + Sucrose 6-phosphate [cytosol]
   Genes: I6G60_RS07685 [WP_003449520_1] and ptsP [WP_003457916_1] and I6G60_RS06995 [WP_003459789_1]

74. Taurine transport via ABC system, EC 3.6.3.36
   ATP [cytosol] + H2O [cytosol] + Taurine [extracellular space] => ADP [cytosol] + H+ [cytosol] + Phosphate [cytosol] + Taurine [cytosol]
   Genes: WP_003457296.1 and I6G60_RS07920 [WP_003474008_1] and I6G60_RS07925 [WP_011590858_1]

75. Thymidine transport in via proton symport
   H+ [extracellular space] + Thymidine [extracellular space] => H+ [cytosol] + Thymidine [cytosol]
   Genes: WP_003456809.1 or I6G60_RS08970 [WP_011590735_1]

76. Thymine transport inout via proton symport
   H+ [extracellular space] + Thymine [extracellular space] <=> H+ [cytosol] + Thymine [cytosol]

77. Trehalose transport via PEP:Pyr PTS, EC 2.7.1.69
   Phosphoenolpyruvate [cytosol] + Trehalose [extracellular space] => Pyruvate [cytosol] + Alpha,alpha'-Trehalose 6-phosphate [cytosol]

78. L tryptophan reversible transport via proton symport
   H+ [extracellular space] + L-Tryptophan [extracellular space] <=> H+ [cytosol] + L-Tryptophan [cytosol]
   Genes: WP_011590744.1

79. Tetradecanoate transport via proton symport
   H+ [periplasm] + Tetradecanoate (n-C14:0) [periplasm] => H+ [cytosol] + Tetradecanoate (n-C14:0) [cytosol]

80. Uracil transport in via proton symport
   H+ [extracellular space] + Uracil [extracellular space] => H+ [cytosol] + Uracil [cytosol]
   Genes: uraA [WP_003455941_1]

81. L valine reversible transport via proton symport
   H+ [extracellular space] + L-Valine [extracellular space] <=> H+ [cytosol] + L-Valine [cytosol]
   Genes: WP_003458178.1 or WP_003478897.1

82. Xanthine transport in via proton symport
   H+ [extracellular space] + Xanthine [extracellular space] => H+ [cytosol] + Xanthine [cytosol]
   Genes: I6G60_RS14450 [WP_003455285_1]

83. Zinc transport via ABC system, EC 3.6.3.5
   ATP [cytosol] + H2O [cytosol] + Zinc [extracellular space] => ADP [cytosol] + H+ [cytosol] + Phosphate [cytosol] + Zinc [cytosol]
   Genes: I6G60_RS08055 [WP_003454588_1] and WP_003454919.1 and WP_011590850.1

84. Cobalt transport via ABC system
   ATP [cytosol] + H2O [cytosol] + Co2+ [extracellular space] => ADP [cytosol] + Co2+ [cytosol] + H+ [cytosol] + Phosphate [cytosol]
   Genes: (I6G60_RS07440 [WP_003449576_1] and WP_011590900.1) or (I6G60_RS00590 [WP_003452599_1] and WP_003457507.1 and WP_003457600.1) or (I6G60_RS03225 [WP_003454368_1] and I6G60_RS03215 [WP_003454376_1] and I6G60_RS03220 [WP_003454522_1])

85. Cobalt (Co+2) transport via diffusion (extracellular to cytoplasm)
   Co2+ [cytosol] <=> Co2+ [extracellular space]

86. Nitrite transport in via proton symport, reversible
   H+ [extracellular space] + Nitrite [extracellular space] <=> H+ [cytosol] + Nitrite [cytosol]
   Genes: WP_003479149.1 or WP_011590847.1

87. Nitrite transport out via proton antiport
   Nitrite [cytosol] + H+ [extracellular space] => H+ [cytosol] + Nitrite [extracellular space]
   Genes: WP_011590847.1

Subsystem: Transport